# Cardiolipin Biosynthesis CL(i-13:0/i-15:0/i-19:0/18:2(9Z,11Z)) (SMP0058097, PW059022)

Organism: Homo sapiens
Category: Metabolite Pathway / Disease

## Description
Cardiolipin (CL) is an important component of the inner mitochondrial membrane where it constitutes about 20% of the total lipid composition. It is essential for the optimal function of numerous enzymes that are involved in mitochondrial energy metabolism. (Wikipedia) Cardiolipin biosynthesis occurs mainly in the mitochondria, but there also exists an alternative synthesis route for CDP-diacylglycerol that takes place in the endoplasmic reticulum. This second route may supplement this pathway. All membrane-localized enzymes are coloured dark green in the image. First, dihydroxyacetone phosphate (or glycerone phosphate) from glycolysis is used by the cytosolic enzyme glycerol-3-phosphate dehydrogenase [NAD(+)] to synthesize sn-glycerol 3-phosphate. Second, the mitochondrial outer membrane enzyme glycerol-3-phosphate acyltransferase esterifies an acyl-group to the sn-1 position of sn-glycerol 3-phosphate to form 1-acyl-sn-glycerol 3-phosphate (lysophosphatidic acid or LPA). Third, the enzyme 1-acyl-sn-glycerol-3-phosphate acyltransferase converts LPA into phosphatidic acid (PA or 1,2-diacyl-sn-glycerol 3-phosphate) by esterifying an acyl-group to the sn-2 position of the glycerol backbone. PA is then transferred to the inner mitochondrial membrane to continue cardiolipin synthesis. Fourth, magnesium-dependent phosphatidate cytidylyltransferase catalyzes the conversion of PA into CDP-diacylglycerol. Fifth, CDP-diacylglycerol--glycerol-3-phosphate 3-phosphatidyltransferase synthesizes phosphatidylglycerophosphate (PGP). Sixth, phosphatidylglycerophosphatase and protein-tyrosine phosphatase dephosphorylates PGP to form phosphatidylglycerol (PG). Last, cardiolipin synthase catalyzes the synthesis of cardiolipin by transferring a phosphatidyl group from a second CDP-diacylglycerol to PG. It requires a divalent metal cation cofactor. Newly synthesized cardiolipins undergo remodeling, a process carried out by the enzyme tafazzin. A mutated tafazzin gene disrupts this post-synthetic remodeling and causes Barth syndrome (BTHS), an X-linked human disease (PMID: 16973164). BTHS patients seem to lack acyl specificity and consequently, many potential cardiolipin species can exist (PMID: 16226238).

## Reactions
1. NADH + Dihydroxyacetone phosphate + Hydrogen Ion => NAD + Glycerol 3-phosphate; enzyme: Glycerol-3-phosphate dehydrogenase [NAD(+)], cytoplasmic (GPD1)
2. Isotridecanoyl-CoA + Glycerol 3-phosphate => Coenzyme A + LPA(i-13:0/0:0); enzyme: Glycerol-3-phosphate acyltransferase 1, mitochondrial (GPAM)
3. LPA(i-13:0/0:0) + Isopentadecanoyl-CoA => Coenzyme A + PA(i-13:0/i-15:0); enzyme: 1-acyl-sn-glycerol-3-phosphate acyltransferase epsilon (AGPAT5)
4. PA(i-13:0/i-15:0) + Cytidine triphosphate => CDP-DG(i-13:0/i-15:0) + Pyrophosphate; enzyme: Phosphatidate cytidylyltransferase 2 (CDS2); EC 2.7.7.41
5. CDP-DG(i-13:0/i-15:0) + Glycerol 3-phosphate => Cytidine monophosphate + PGP(i-13:0/i-15:0); enzyme: CDP-diacylglycerol--glycerol-3-phosphate 3-phosphatidyltransferase, mitochondrial (PGS1); EC 2.7.8.5
6. Water + PGP(i-13:0/i-15:0) => PG(i-13:0/i-15:0) + Phosphate; enzyme: Phosphatidylglycerophosphatase and protein-tyrosine phosphatase 1 (PTPMT1)
7. PG(i-13:0/i-15:0) + CDP-DG(i-19:0/18:2(9Z,11Z)) => Cytidine monophosphate + CL(i-13:0/i-15:0/i-19:0/18:2(9Z,11Z)); enzyme: Cardiolipin synthase (CRLS1)

## Linked pathways
Glycolysis via Dihydroxyacetone phosphate

## Proteins
Phosphatidate cytidylyltransferase 2 (CDS2, O95674); Cardiolipin synthase (CRLS1, Q9UJA2); CDP-diacylglycerol--glycerol-3-phosphate 3-phosphatidyltransferase, mitochondrial (PGS1, Q32NB8); Glycerol-3-phosphate acyltransferase 1, mitochondrial (GPAM, Q9HCL2); Glycerol-3-phosphate dehydrogenase [NAD(+)], cytoplasmic (GPD1, P21695); Phosphatidylglycerophosphatase and protein-tyrosine phosphatase 1 (PTPMT1, Q8WUK0); 1-acyl-sn-glycerol-3-phosphate acyltransferase epsilon (AGPAT5, Q9NUQ2)

## Metabolites
CDP-DG(i-13:0/i-15:0); CDP-DG(i-19:0/18:2(9Z,11Z)); CL(i-13:0/i-15:0/i-19:0/18:2(9Z,11Z)); Coenzyme A; Cytidine monophosphate; Cytidine triphosphate; Dihydroxyacetone phosphate; Glycerol 3-phosphate; Hydrogen Ion; Isopentadecanoyl-CoA; Isotridecanoyl-CoA; LPA(i-13:0/0:0); NAD; NADH; PA(i-13:0/i-15:0); PG(i-13:0/i-15:0); PGP(i-13:0/i-15:0); Phosphate; Pyrophosphate; Water

## References
PMID 16678169, PMID 21173190, PMID 22409430, PMID 18238778, PMID 16460752, PMID 24549054, PMID 7772607, PMID 14702039, PMID 17974005